Pathway: Ribosome - Enterobacter sp. T2
KEGG pathway enz03010
Organism: Enterobacter sp. T2 (Prokaryotes > Bacteria > Enterobacteria > Enterobacter)
Genes are placed on KEGG's reference pathway by orthology. The organism may not use every step.
Class: Genetic Information Processing > Translation

Genes:
- rpsA (G0034_07465): 30S ribosomal protein S1 [K02945]
- rpsB (G0034_04100): 30S ribosomal protein S2 [K02967]
- rpsC (G0034_20930): 30S ribosomal protein S3 [K02982]
- rpsD (G0034_20840): 30S ribosomal protein S4 [K02986]
- rpsE (G0034_20875): 30S ribosomal protein S5 [K02988]
- rpsF (G0034_02035): 30S ribosomal protein S6 [K02990]
- rpsG (G0034_21060): 30S ribosomal protein S7 [K02992]
- rpsH (G0034_20890): 30S ribosomal protein S8 [K02994]
- rpsI (G0034_20480): 30S ribosomal protein S9 [K02996]
- rpsJ (G0034_20965): 30S ribosomal protein S10 [K02946]
- rpsK (G0034_20845): 30S ribosomal protein S11 [K02948]
- rpsL (G0034_21065): 30S ribosomal protein S12 [K02950]
- rpsM (G0034_20850): 30S ribosomal protein S13 [K02952]
- rpsN (G0034_20895): 30S ribosomal protein S14 [K02954]
- rpsO (G0034_20160): 30S ribosomal protein S15 [K02956]
- rpsP (G0034_17540): 30S ribosomal protein S16 [K02959]
- rpsQ (G0034_20915): 30S ribosomal protein S17 [K02961]
- rpsR (G0034_02045): 30S ribosomal protein S18 [K02963]
- rpsS (G0034_20940): 30S ribosomal protein S19 [K02965]
- rpsT (G0034_03365): 30S ribosomal protein S20 [K02968]
- rpsU (G0034_19660): 30S ribosomal protein S21 [K02970]
- rplA (G0034_00955): 50S ribosomal protein L1 [K02863]
- rplB (G0034_20945): 50S ribosomal protein L2 [K02886]
- rplC (G0034_20960): 50S ribosomal protein L3 [K02906]
- rplD (G0034_20955): 50S ribosomal protein L4 [K02926]
- rplE (G0034_20900): 50S ribosomal protein L5 [K02931]
- rplF (G0034_20885): 50S ribosomal protein L6 [K02933]
- rplL (G0034_00965): 50S ribosomal protein L7/L12 [K02935]
- rplI (G0034_02050): 50S ribosomal protein L9 [K02939]
- rplJ (G0034_00960): 50S ribosomal protein L10 [K02864]
- rplK (G0034_00950): 50S ribosomal protein L11 [K02867]
- rplM (G0034_20485): 50S ribosomal protein L13 [K02871]
- rplN (G0034_20910): 50S ribosomal protein L14 [K02874]
- rplO (G0034_20865): 50S ribosomal protein L15 [K02876]
- rplP (G0034_20925): 50S ribosomal protein L16 [K02878]
- rplQ (G0034_20830): 50S ribosomal protein L17 [K02879]
- rplR (G0034_20880): 50S ribosomal protein L18 [K02881]
- rplS (G0034_17525): 50S ribosomal protein L19 [K02884]
- rplT (G0034_08980): 50S ribosomal protein L20 [K02887]
- rplU (G0034_20270): 50S ribosomal protein L21 [K02888]
- rplV (G0034_20935): 50S ribosomal protein L22 [K02890]
- rplW (G0034_20950): 50S ribosomal protein L23 [K02892]
- rplX (G0034_20905): 50S ribosomal protein L24 [K02895]
- rplY (G0034_15810): 50S ribosomal protein L25 [K02897]
- rpmA (G0034_20265): 50S ribosomal protein L27 [K02899]
- rpmB (G0034_00480): 50S ribosomal protein L28 [K02902]
- rpmC (G0034_20920): 50S ribosomal protein L29 [K02904]
- rpmD (G0034_20870): 50S ribosomal protein L30 [K02907]
- rpmE (G0034_22560): 50S ribosomal protein L31 [K02909]
- G0034_05075: type B 50S ribosomal protein L31 [K02909]
- rpmF (G0034_08345): 50S ribosomal protein L32 [K02911]
- rpmG (G0034_00485): 50S ribosomal protein L33 [K02913]
- rpmH (G0034_23200): 50S ribosomal protein L34 [K02914]
- rpmI (G0034_08975): 50S ribosomal protein L35 [K02916]
- rpmJ (G0034_20855): 50S ribosomal protein L36 [K02919]
- rpmJ (G0034_05080): 50S ribosomal protein L36 [K02919]
- G0034_04260: 16S ribosomal RNA [K01977]
- G0034_01070: 16S ribosomal RNA [K01977]
- G0034_01080: 23S ribosomal RNA [K01980]
- G0034_22955: 23S ribosomal RNA [K01980]
- G0034_01695: 23S ribosomal RNA [K01980]
- G0034_21990: 23S ribosomal RNA [K01980]
- rrf (G0034_01085): 5S ribosomal RNA [K01985]
- rrf (G0034_20725): 5S ribosomal RNA [K01985]
